Transport, Outer Membrane Porin in an organism or community that the file does not name
Subsystem of B_animalis_subsp_lactis_BI_07 (behzadk/ParaGEM), a genome-scale metabolic model of an organism or community that the file does not name. It holds 33 reactions and 1 gene.
The model file names no subsystems; reactions are grouped by the subsystem or pathway that their identifiers have in BiGG, VMH, KEGG or MetaCyc, so a group may be only a fragment of its pathway.

1. LalaDgluMdap (tripeptide) transport via diffusion (extracellular to periplasm) (3PEPTtex)
   L-alanine-D-glutamate-meso-2,6-diaminoheptanedioate [extracellular space] <-> L-alanine-D-glutamate-meso-2,6-diaminoheptanedioate [periplasm]

2. LalaDgluMdapDala (pentapeptide) transport via diffusion (extracellular to periplasm) (4PEPTtex)
   L-alanine-D-glutamate-meso-2,6-diaminoheptanedioate-D-alanine [extracellular space] <-> L-alanine-D-glutamate-meso-2,6-diaminoheptanedioate-D-alanine [periplasm]

3. Adenine transport via diffusion (extracellular to periplasm) (ADEtex)
   Adenine [extracellular space] <-> Adenine [periplasm]

4. L-alanine transport via diffusion (extracellular to periplasm) (ALAtex)
   L-Alanine [extracellular space] <-> L-Alanine [periplasm]

5. GlcNAc-anhMurNAc transport via diffusion (extracellular to periplasm) (ANHGMtex)
   N-Acetyl-D-glucosamine(anhydrous)N-Acetylmuramic acid [extracellular space] <-> N-Acetyl-D-glucosamine(anhydrous)N-Acetylmuramic acid [periplasm]

6. Beta-alanine transport via diffusion (extracellular to periplasm) (BALAtex)
   Beta-Alanine [extracellular space] <-> Beta-Alanine [periplasm]

7. Chloride (Cl-1) transport via diffusion (extracellular to periplasm) (CLtex)
   Chloride [extracellular space] <-> Chloride [periplasm]

8. Decanoate transport via diffusion (extracellular to periplasm) (DCAtex)
   Decanoate (n-C10:0) [extracellular space] <-> Decanoate (n-C10:0) [periplasm]

9. D-serine transport via diffusion (extracellular to periplasm) (DSERtex)
   D-Serine [extracellular space] <-> D-Serine [periplasm]

10. Iron (II) transport via diffusion (extracellular to periplasm) (FE2tex)
   Fe2+ [extracellular space] <-> Fe2+ [periplasm]

11. Iron (III) transport via diffusion (extracellular to periplasm) (FE3tex)
   Fe3+ [extracellular space] <-> Fe3+ [periplasm]

12. Glycine transport via diffusion (extracellular to periplasm) (GLYtex)
   Glycine [extracellular space] <-> Glycine [periplasm]

13. Glutathione transport via diffusion (extracellular to periplasm) (GTHRDtex)
   Reduced glutathione [extracellular space] <-> Reduced glutathione [periplasm]

14. H2O transport via diffusion (extracellular to periplasm) (H2Otex)
   H2O [extracellular space] <-> H2O [periplasm]
   Genes: none (spontaneous)

15. L-methionine S-oxide diffusion (extracellular) (METSOX1tex)
   L-Methionine Sulfoxide [extracellular space] <-> L-Methionine Sulfoxide [periplasm]

16. L-methionine R-oxide diffusion (extracellular) (METSOX2tex)
   L-methionine-R-sulfoxide [extracellular space] <-> L-methionine-R-sulfoxide [periplasm]

17. Magnesium (Mg+2) transport via diffusion (extracellular to periplasm) (MG2tex)
   Magnesium [extracellular space] <-> Magnesium [periplasm]

18. Ammonia transport via diffusion (extracellular to periplasm) (NH4tex)
   Ammonium [extracellular space] <-> Ammonium [periplasm]
   Genes: none (spontaneous)

19. Nitrite transport via diffusion (extracellular to periplasm) (NO2tex)
   Nitrite [extracellular space] <-> Nitrite [periplasm]

20. L-phenylalanine transport via diffusion (extracellular to periplasm) (PHEtex)
   L-Phenylalanine [extracellular space] <-> L-Phenylalanine [periplasm]

21. Putrescine transport via diffusion (extracellular to periplasm) (PTRCtex)
   Putrescine [extracellular space] <-> Putrescine [periplasm]

22. Raffinose transport transport via diffusion extracellular to periplasm (RAFFtex)
   Raffinose [extracellular space] <-> Raffinose [periplasm]

23. Sucrose transport transport via diffusion (extracellular to periplasm) (SUCRtex)
   Sucrose [extracellular space] <-> Sucrose [periplasm]

24. Sucrose transport via permease (SUCtpp)
   Sucrose [periplasm] -> Sucrose [cytosol]
   Genes: AFJ18551_1

25. L-tryptophan transport via diffusion (extracellular to periplasm) (TRPtex)
   L-Tryptophan [extracellular space] <-> L-Tryptophan [periplasm]

26. L-tyrosine transport via diffusion (extracellular to periplasm) (TYRtex)
   L-Tyrosine [extracellular space] <-> L-Tyrosine [periplasm]

27. Uracil transport via diffusion (extracellular to periplasm) (URAtex)
   Uracil [extracellular space] <-> Uracil [periplasm]

28. D-xylose transport via diffusion (extracellular to periplasm) (XYLtex)
   D-Xylose [extracellular space] <-> D-Xylose [periplasm]

29. AMP transport via diffusion (extracellular to periplasm) (AMPtex)
   AMP [extracellular space] <-> AMP [periplasm]

30. L-ascorbate transport via diffusion (extracellular to periplasm) (ASCBtex)
   L-Ascorbate [extracellular space] <-> L-Ascorbate [periplasm]

31. Cellobiose transport transport via diffusion extracellular to periplasm (CLBtex)
   Cellobiose [extracellular space] <-> Cellobiose [periplasm]

32. Cellobiose transport via permease (CLBtpp)
   Cellobiose [periplasm] -> Cellobiose [cytosol]

33. D-galactonate transport via diffusion (extracellular to periplasm) (GALCTNtex)
   D-Galactonate [extracellular space] <-> D-Galactonate [periplasm]